Purine and Pyrimidine Biosynthesis in an organism or community that the file does not name
Subsystem of MegaModel for ASV00053 from 10 GCFs (ModelSEED/ProjectNotebooks), a genome-scale metabolic model of an organism or community that the file does not name. It holds 19 reactions and 26 genes.
The model file names no subsystems; reactions are grouped by the subsystem or pathway that their identifiers have in BiGG, VMH, KEGG or MetaCyc, so a group may be only a fragment of its pathway.

reaction | equation | compartment | EC | gene rule | PMID
ASPCT: aspartate carbamoyltransferase | Carbamoyl phosphate + L-aspartate -> N-Carbamoyl-L-aspartate + H+ + phosphate | cytosol | 2.1.3.2 | 1114965.3.1133_5.peg | -
DHORTS: Dihydroorotase | (S)-dihydroorotate + H2O <-> N-Carbamoyl-L-aspartate + H+ | cytosol | 3.5.2.3 | 1114965.3.923_6.peg | -
CTPS2: CTP Synthase (Glutamine) | ATP + L-glutamine + H2O + UTP -> ADP + CTP + L-glutamate + 2 H+ + phosphate | cytosol | 6.3.4.2 | 1114965.3.463_19.peg | -
GLUPRT: Glutamine Phosphoribosyldiphosphate Amidotransferase | L-glutamine + H2O + 5-Phospho-alpha-D-ribose 1-diphosphate -> 5-Phospho-beta-D-ribosylamine + L-glutamate + Diphosphate | cytosol | 2.4.2.14 | 1114965.3.31.peg | -
OMPDC: Orotidine-5-Phosphate Decarboxylase | Orotidine 5-phosphate + H+ -> CO2 + UMP | cytosol | 4.1.1.23 | 1114965.3.918_14.peg | -
PRASCSi: phosphoribosylaminoimidazolesuccinocarboxamide synthase | 5-amino-1-(5-phospho-D-ribosyl)imidazole-4-carboxylate + L-aspartate + ATP -> (S)-2-[5-Amino-1-(5-phospho-D-ribosyl)imidazole-4-carboxamido]succinate + ADP + H+ + phosphate | cytosol | 6.3.2.6 | 1114965.3.29_10.peg | -
ADSL2r: adenylosuccinate lyase | (S)-2-[5-Amino-1-(5-phospho-D-ribosyl)imidazole-4-carboxamido]succinate <-> 5-Amino-1-(5-Phospho-D-ribosyl)imidazole-4-carboxamide + Fumarate | cytosol | 4.3.2.2 | SPAF_RS00325 or WP_003013885.1 or WP_003013885.1 or SPAF_RS00325 | -
AICART: Phosphoribosylaminoimidazolecarboxamide Formyltransferase | 10-Formyltetrahydrofolate + 5-Amino-1-(5-Phospho-D-ribosyl)imidazole-4-carboxamide <-> 5-Formamido-1-(5-phospho-D-ribosyl)imidazole-4-carboxamide + 5,6,7,8-Tetrahydrofolate | cytosol | 2.1.2.3 | 1114965.3.35_12.peg | -
IMPC: IMP Cyclohydrolase | H2O + IMP <-> 5-Formamido-1-(5-phospho-D-ribosyl)imidazole-4-carboxamide | cytosol | 2.1.2.3, 3.5.4.10 | 1114965.3.35_12.peg | -
ADSL1r: adenylsuccinate lyase | N6-(1,2-Dicarboxyethyl)-AMP <-> Fumarate + AMP | cytosol | 4.3.2.2 | SPAF_RS00325 or WP_003013885.1 or SPAF_RS00325 or WP_003013885.1 | -
DHORDfum: Fumarate dependent DHORD | (S)-dihydroorotate + Fumarate -> Orotate + Succinate | cytosol | 1.3.98.1 | 1114965.3.1719_9.peg or 1114965.3.917_9.peg | -
PRFGS: Phosphoribosylformylglycinamidine Synthase | ATP + N2-Formyl-N1-(5-phospho-D-ribosyl)glycinamide + L-glutamine + H2O -> ADP + 2-(Formamido)-N1-(5-phospho-D-ribosyl)acetamidine + L-glutamate + H+ + phosphate | cytosol | 6.3.5.3 | 1114965.3.30_5_6.peg or 1114965.3.30_5_6.peg | -
PRAIS: phosphoribosylaminoimidazole synthase | 2-(Formamido)-N1-(5-phospho-D-ribosyl)acetamidine + ATP -> ADP + 5-amino-1-(5-phospho-D-ribosyl)imidazole + 2 H+ + phosphate | cytosol | 6.3.3.1 | 1114965.3.32_8.peg | -
YUMPS: yUMP synthetase | alpha-D-Ribose 5-phosphate + uracil <-> Pseudouridine 5-phosphate + H2O | cytosol | 4.2.1.70 | (SPAF_RS02505 and SPAF_RS04140) or ((SPAF_RS02245 or SPAF_RS03125) and (WP_013904014.1 or SPAF_RS07925) and unknown genes and SPAF_RS06330) | -
ADSS: Adenylosuccinate Synthase | L-aspartate + IMP + GTP -> N6-(1,2-Dicarboxyethyl)-AMP + GDP + 2 H+ + phosphate | cytosol | 6.3.4.4 | 1114965.3.1885.peg | -
GK2: guanylate kinase (GMPdATP) | dATP + GMP <-> dADP + GDP | cytosol | 2.7.4.8 | SPAF_RS01220 or WP_003018077.1 | -
GMPR: GMP Reductase | GMP + 2 H+ + NADPH -> IMP + NADP+ + Ammonium | cytosol | 1.7.1.7 | 1114965.3.983.peg | -
IMPD: IMP Dehydrogenase | H2O + IMP + NAD+ -> H+ + NADH + Xanthosine 5-phosphate | cytosol | 1.1.1.205 | 1114965.3.997_19.peg | -
GMPS2: GMP Synthase | Xanthosine 5-phosphate + ATP + L-glutamine + H2O -> AMP + L-glutamate + GMP + 2 H+ + Diphosphate | cytosol | 6.3.5.2 | 1114965.3.2003_17.peg | -

Genes: SPAF_RS00325, WP_003013885.1, 1114965.3.1885.peg, 1114965.3.35_12.peg, 1114965.3.1133_5.peg, 1114965.3.463_19.peg, 1114965.3.1719_9.peg, 1114965.3.917_9.peg, 1114965.3.923_6.peg, SPAF_RS01220, WP_003018077.1, 1114965.3.31.peg, 1114965.3.983.peg, 1114965.3.2003_17.peg, 1114965.3.997_19.peg, 1114965.3.918_14.peg, 1114965.3.32_8.peg, 1114965.3.29_10.peg, 1114965.3.30_5_6.peg, SPAF_RS02505, SPAF_RS04140, SPAF_RS02245, SPAF_RS03125, WP_013904014.1, SPAF_RS07925, SPAF_RS06330